Reactions with no subsystem in Staphylococcus aureus subsp aureus HO 5096 0412
Subsystem of AGORA2 Staphylococcus aureus subsp aureus HO 5096 0412, a genome-scale metabolic model of Staphylococcus aureus subsp aureus HO 5096 0412, version 2.01. It holds 15 reactions and 20 genes.

1. ATP synthase (four protons for one ATP) (ATPS4), EC 3.6.3.14
   ADP [cytosol] + 4 H+ [extracellular space] + phosphate [cytosol] => ATP [cytosol] + H2O [cytosol] + 3 H+ [cytosol]
   Genes: SAEMRSA15_RS11085 and SAEMRSA15_RS11080 and unknown genes and SAEMRSA15_RS11100 and unknown gene and SAEMRSA15_RS11090 and unknown gene and SAEMRSA15_RS11095

2. cytochrome oxidase bd (ubiquinol-8: 2 protons) (CYTBD), EC 1.10.3.14
   2 H+ [cytosol] + 0.5 O2 [cytosol] + Ubiquinol-8 [cytosol] => H2O [cytosol] + 2 H+ [extracellular space] + Ubiquinone-8 [cytosol]
   Genes: 1074252.3.931_17.peg or 1074252.3.932.peg

3. hydrogenase (ubiquinone-8: 2 protons) (HYD1), EC 1.12.99.6
   Hydrogen [cytosol] + 2 H+ [cytosol] + Ubiquinone-8 [cytosol] => 2 H+ [extracellular space] + Ubiquinol-8 [cytosol]
   Genes: unknown gene and SAEMRSA15_RS04945 and unknown genes

4. NADH dehydrogenase (ubiquinone-8 ) (NADH5), EC 1.6.5.3
   H+ + NADH + Ubiquinone-8 => NAD+ + Ubiquinol-8  (cytosol)
   Genes: (SAEMRSA15_RS04175 or SAEMRSA15_RS04190) or SAEMRSA15_RS02005

5. Nitrate reductase (Ubiquinol-8) (NO3R1), EC 1.7.99.4
   2 H+ [cytosol] + Nitrate [cytosol] + Ubiquinol-8 [cytosol] => H2O [cytosol] + 2 H+ [extracellular space] + Nitrite [cytosol] + Ubiquinone-8 [cytosol]
   Genes: 1074252.3.2323_3.peg or 1074252.3.2324_4.peg or 1074252.3.2325_2.peg or 1074252.3.2326_1.peg

6. nitrite Reductase (NADH) (NTRIR2x), EC 1.7.1.15
   5 H+ + 3 NADH + Nitrite => 2 H2O + 3 NAD+ + Ammonium  (cytosol)
   Genes: 1074252.3.2329_49.peg

7. Nitrite reductase (NADP) (NTRIR2y), EC 1.7.1.4
   5 H+ + 3 NADPH + Nitrite => 2 H2O + 3 NADP+ + Ammonium  (cytosol)
   Genes: 1074252.3.2329_49.peg

8. Cytochrome oxidase, proton pump (Menaquinol) (CYOmq), EC 1.10.3.12
   4 H+ [cytosol] + Menaquinol 8 [cytosol] + 0.5 O2 [cytosol] => H2O [cytosol] + 4 H+ [extracellular space] + Menaquinone 8 [cytosol]
   Genes: 1074252.3.903_10.peg or 1074252.3.904_9.peg or 1074252.3.905_11.peg or 1074252.3.906_12.peg

9. NADH dehydrogenase (menaquinone-8 & 0 protons) (NADH10), EC 1.6.5.3
   H+ + Menaquinone 8 + NADH => Menaquinol 8 + NAD+  (cytosol)
   Genes: (SAEMRSA15_RS04190 or SAEMRSA15_RS04175) or SAEMRSA15_RS02005

10. cytochrome oxidase bd (menaquinol-8: 2 protons) (CYTBD2), EC 1.10.3.12
   2 H+ [cytosol] + Menaquinol 8 [cytosol] + 0.5 O2 [cytosol] => H2O [cytosol] + 2 H+ [extracellular space] + Menaquinone 8 [cytosol]
   Genes: 1074252.3.931_17.peg or 1074252.3.932.peg

11. bio1
   0.0079397 10-Formyltetrahydrofolate + 0.0079397 2-Demethylmenaquinone 8 + 0.0079397 5-Methyltetrahydrofolate + 0.0079397 acyl carrier protein + 0.0018061 Peptidoglycan polymer (n subunits) + 0.0079397 Adenosylcobalamin + 0.0018061 Anteisoheptadecanoyllipoteichoic acid (n=24), linked, unsubstituted + 0.0018061 Anteisoheptadecanoyllipoteichoic acid (n=24), linked, N-acetyl-D-glucosamine + 0.0018061 Anteisoheptadecanoyllipoteichoic acid (n=24), linked, D-alanine substituted + 0.0018061 Anteisoheptadecanoyllipoteichoic acid (n=24), linked, glucose substituted + 0.26756 L-alanine + 0.0079397 S-Adenosyl-L-methionine + 0.1934 L-arginine + 0.14833 L-asparagine + 0.14833 L-aspartate + 41.2914 ATP + 0.0079397 calcium(2+) + 0.0079397 Chloride + 0.0085871 cardiolipin (tetraoctadecanoyl, n-C18:0) + 0.0085871 cardiolipin (14-methyl-hexadecanoyl, anteiso-C17) + 0.0085871 cardiolipin (15-methyl-hexadecanoyl, iso-C17) + 0.0079397 CoA + 0.0079397 Co2+ + 0.026124 CTP + 0.0079397 Cu2+ + 0.056954 L-cysteine + 0.018062 dATP + 0.008816 dCTP + 0.008816 dGTP + DNA replication + 0.018062 dTTP + 0.0079397 FAD + 0.0079397 Fe2+ + 0.0079397 Fe3+ + 0.261 L-glutamine + 0.261 L-glutamate + 0.40933 Glycine + 0.0018061 glycerol teichoic acid (n=45), linked, unsubstituted + 0.0018061 glycerol teichoic acid (n=45), linked, D-ala substituted + 0.0018061 glycerol teichoic acid (n=45), linked, glucose substituted + 0.0079397 Reduced glutathione + 0.042403 GTP + 41.257 H+ + 0.081948 L-histidine + 0.0018061 Isoheptadecanoyllipoteichoic acid (n=24), linked, unsubstituted + 0.0018061 Isoheptadecanoyllipoteichoic acid (n=24), linked, N-acetyl-D-glucosamine + 0.0018061 Isoheptadecanoyllipoteichoic acid (n=24), linked, D-alanine substituted + 0.0018061 Isoheptadecanoyllipoteichoic acid (n=24), linked, glucose substituted + 0.27043 L-isoleucine + 0.0079397 potassium + 0.34746 L-leucine + 0.3237 L-lysine + 0.1135 L-methionine + 0.0079397 magnesium + 0.0079397 Mn2+ + 0.0079397 Menaquinone 8 + 0.0079397 NAD+ + 0.0079397 NADP+ + 0.0085871 phosphatidylethanolamine (dioctadecanoyl, n-C18:0) + 0.0085871 Phosphatidylethanolamine (14-methyl-hexadecanoyl, anteiso-C17) + 0.0085871 Phosphatidylethanolamine (15-methyl-hexadecanoyl, iso-C17) + 0.0085871 Phosphatidylglycerol (dioctadecanoyl, n-C18:0) + 0.0085871 Phosphatidylglycerol (14-methyl-hexadecanoyl, anteiso-C17) + 0.0085871 Phosphatidylglycerol (15-methyl-hexadecanoyl, iso-C17) + 0.17619 L-phenylalanine + 0.0079397 Protoheme + 0.16103 L-proline + Protein biosynthesis + 0.0079397 Putrescine + 0.0079397 Pyridoxal 5-phosphate + 0.0079397 Ubiquinone-8 + 0.0079397 Riboflavin + RNA transcription + 0.21675 L-serine + 0.0079397 Siroheme + 0.0079397 sulfate + 0.0079397 Spermidine + 0.0018061 Stearoyllipoteichoic acid (n=24), linked, unsubstituted + 0.0018061 Stearoyllipoteichoic acid (n=24), linked, N-acetyl-D-glucosamine + 0.0018061 Stearoyllipoteichoic acid (n=24), linked, D-alanine substituted + 0.0018061 Stearoyllipoteichoic acid (n=24), linked, glucose substituted + 0.0018061 minor teichoic acid (acetylgalactosamine glucose phosphate, n=30) + 0.001806 teichuronic acid (GlcA + GalNac, 45 repeating unit) + 0.0079397 5,6,7,8-Tetrahydrofolate + 0.0079397 Thiamine diphosphate + 0.18684 L-threonine + 0.054496 L-tryptophan + 0.11104 L-tyrosine + 0.0018061 Undecaprenyl diphosphate + 0.001806 UDP-D-glucuronate + 0.028225 UTP + 0.30772 L-valine + 0.0079397 Zinc => 0.0072242 Peptidoglycan polymer (n-1 subunits) + 41.257 ADP + 0.0079397 apoprotein + Produced biomass + 0.0079397 Cobinamide + 0.0079397 5,6-Dimethylbenzimidazole + 45.354 H2O + 41.2491 phosphate + 0.1849 Diphosphate  (cytosol)

12. Nitrate reductase (Menaquinol-8) (NO3R2), EC 1.7.99.4
   2 H+ [cytosol] + Menaquinol 8 [cytosol] + Nitrate [cytosol] => H2O [cytosol] + 2 H+ [extracellular space] + Menaquinone 8 [cytosol] + Nitrite [cytosol]
   Genes: 1074252.3.2323_3.peg or 1074252.3.2324_4.peg or 1074252.3.2325_2.peg or 1074252.3.2326_1.peg

13. Trimethylamine N-oxide reductase (menaquinol 8) (TMAOR1), EC 1.6.6.9
   H+ + Menaquinol 8 + Trimethylamine N-oxide => H2O + Menaquinone 8 + trimethylamine  (cytosol)

14. NADH dehydrogenase (demethylmenaquinone-8 & 0 protons) (NADH9), EC 1.6.5.3
   2-Demethylmenaquinone 8 + H+ + NADH => 2-Demethylmenaquinol 8 + NAD+  (cytosol)
   Genes: (SAEMRSA15_RS04175 or SAEMRSA15_RS04190) or SAEMRSA15_RS02005

15. Trimethylamine N-oxide reductase (demethylmenaquinol 8) (TMAOR2), EC 1.6.6.9
   2-Demethylmenaquinol 8 + H+ + Trimethylamine N-oxide => 2-Demethylmenaquinone 8 + H2O + trimethylamine  (cytosol)